Cardiolipin Biosynthesis CL(20:2(11Z,14Z)/16:0/20:3(11Z,14Z,17Z)/16:1(9Z)) (SMP0661257)

Organism: Rattus norvegicus
Category: Metabolite Pathway / Metabolic
Propagated by homology from SMP0220724

Description
Cardiolipin (CL) is an important component of the inner mitochondrial membrane where it constitutes about 20% of the total lipid composition. It is essential for the optimal function of numerous enzymes that are involved in mitochondrial energy metabolism (Wikipedia). Cardiolipin biosynthesis occurs mainly in the mitochondria, but there also exists an alternative synthesis route for CDP-diacylglycerol that takes place in the endoplasmic reticulum. This second route may supplement this pathway. All membrane-localized enzymes are coloured dark green in the image. First, dihydroxyacetone phosphate (or glycerone phosphate) from glycolysis is used by the cytosolic enzyme glycerol-3-phosphate dehydrogenase [NAD(+)] to synthesize sn-glycerol 3-phosphate. Second, the mitochondrial outer membrane enzyme glycerol-3-phosphate acyltransferase esterifies an acyl-group to the sn-1 position of sn-glycerol 3-phosphate to form 1-acyl-sn-glycerol 3-phosphate (lysophosphatidic acid or LPA). Third, the enzyme 1-acyl-sn-glycerol-3-phosphate acyltransferase converts LPA into phosphatidic acid (PA or 1,2-diacyl-sn-glycerol 3-phosphate) by esterifying an acyl-group to the sn-2 position of the glycerol backbone. PA is then transferred to the inner mitochondrial membrane to continue cardiolipin synthesis. Fourth, magnesium-dependent phosphatidate cytidylyltransferase catalyzes the conversion of PA into CDP-diacylglycerol. Fifth, CDP-diacylglycerol--glycerol-3-phosphate 3-phosphatidyltransferase synthesizes phosphatidylglycerophosphate (PGP). Sixth, phosphatidylglycerophosphatase and protein-tyrosine phosphatase dephosphorylates PGP to form phosphatidylglycerol (PG). Last, cardiolipin synthase catalyzes the synthesis of cardiolipin by transferring a phosphatidyl group from a second CDP-diacylglycerol to PG. It requires a divalent metal cation cofactor.

References
PMID 15057822, PMID 22673903, PMID 15489334, PMID 15632090